One subsystem of Path2Models BMID000000141887, a genome-scale metabolic model of Frankia alni (strain ACN14a): 23 reactions and 48 genes.
The model assigns no subsystems; reactions are grouped by the KEGG pathway of their KEGG reaction, so a group may be only a fragment of its pathway. Arrows are two-way because the pipeline did not curate directions.

1. pyruvate:pyruvate acetaldehydetransferase (decarboxylating), EC 2.2.1.6, 4.1.3.18
   H(+) + 2 pyruvate <-> CO(2) + 2-acetyllactate  (intracellular)
   Genes: FRAAL5850 or FRAAL5851 or MetaCyc_GJ82_5754_MONOMER or MetaCyc_GJ82_5755_MONOMER

2. 2,3-Dihydroxy-3-methylbutanoate:NADP+ oxidoreductase (isomerizing), EC 1.1.1.86
   H(+) + 2-acetyllactate + NADPH <-> NADP(+) + 2,3-dihydroxy-3-methylbutanoate  (intracellular)
   Genes: FRAAL5849 or MetaCyc_GJ82_5753_MONOMER

3. 2,3-Dihydroxy-3-methylbutanoate hydro-lyase, EC 4.2.1.9
   2,3-dihydroxy-3-methylbutanoate <-> H2O + 3-methyl-2-oxobutanoate  (intracellular)
   Genes: FRAAL6844 or MetaCyc_GJ82_6743_MONOMER

4. L-Valine:2-oxoglutarate aminotransferase, EC 2.6.1.42, 2.6.1.6
   3-methyl-2-oxobutanoate + L-glutamate <-> L-valine zwitterion + 2-oxoglutarate  (intracellular)
   Genes: FRAAL4661 or FRAAL5842 or FRAAL0078 or FRAAL0132 or MetaCyc_GJ82_4593_MONOMER or MetaCyc_GJ82_5746_MONOMER

5. 5,10-Methylenetetrahydrofolate:3-methyl-2-oxobutanoate hydroxymethyltransferase, EC 2.1.2.11
   (6R)-5,10-methylenetetrahydrofolate + H2O + 3-methyl-2-oxobutanoate <-> (6S)-5,6,7,8-tetrahydrofolate + 2-dehydropantoate  (intracellular)
   Genes: FRAAL5171 or MetaCyc_GJ82_5094_MONOMER

6. (R)-Pantoate:NADP+ 2-oxidoreductase, EC 1.1.1.169
   H(+) + NADPH + 2-dehydropantoate <-> NADP(+) + (R)-pantoate  (intracellular)

7. 5,6-Dihydrouracil:NADP+ oxidoreductase, EC 1.3.1.1, 1.3.1.2
   H(+) + uracil + NADPH <-> NADP(+) + 5,6-dihydrouracil  (intracellular)

8. 5,6-Dihydrouracil amidohydrolase, EC 3.5.2.2
   H2O + 5,6-dihydrouracil <-> H(+) + N-carbamoyl-beta-alaninate  (intracellular)
   Genes: FRAAL1416 or MetaCyc_GJ82_1390_MONOMER

9. N-Carbamoyl-beta-alanine amidohydrolase, EC 3.5.1.6
   2 H(+) + H2O + N-carbamoyl-beta-alaninate <-> CO(2) + beta-alanine zwitterion + NH4(+)  (intracellular)
   Genes: MetaCyc_GJ82_160_MONOMER or MetaCyc_GJ82_1389_MONOMER

10. (R)-Pantoate:beta-alanine ligase (AMP-forming), EC 6.3.2.1
   H(+) + diphosphate(3-) + AMP + (R)-pantothenate <-> beta-alanine zwitterion + ATP + (R)-pantoate  (intracellular)
   Genes: FRAAL3483 or FRAAL5463 or FRAAL6371 or FRAAL6670 or MetaCyc_GJ82_3434_MONOMER or MetaCyc_GJ82_5376_MONOMER or MetaCyc_GJ82_6267_MONOMER or MetaCyc_GJ82_6566_MONOMER

11. L-aspartate 1-carboxy-lyase (beta-alanine-forming), EC 4.1.1.11, 4.1.1.15
   H(+) + L-aspartate(1-) <-> CO(2) + beta-alanine zwitterion  (intracellular)
   Genes: FRAAL0380 or FRAAL6671 or MetaCyc_GJ82_6567_MONOMER

12. Pantothenate amidohydrolase, EC 3.5.1.22
   H2O + (R)-pantothenate <-> beta-alanine zwitterion + (R)-pantoate  (intracellular)
   Genes: FRAAL3483 or FRAAL5463 or FRAAL6371 or FRAAL6670

13. N-[(R)-4'-Phosphopantothenoyl]-L-cysteine carboxy-lyase, EC 4.1.1.36
   H(+) + N-[(R)-4-phosphonatopantothenoyl]-L-cysteinate <-> CO(2) + D-pantetheine 4'-phosphate  (intracellular)
   Genes: FRAAL5228 or MetaCyc_GJ82_5148_MONOMER

14. ATP:pantothenate 4'-phosphotransferase, EC 2.7.1.33, 2.7.1.34
   H(+) + D-pantetheine 4'-phosphate + ADP <-> pantetheine + ATP  (intracellular)
   Genes: FRAAL4036 or FRAAL4037 or FRAAL6674

15. ATP:pantetheine-4'-phosphate adenylyltransferase, EC 2.7.7.3
   H(+) + ATP + D-pantetheine 4'-phosphate <-> diphosphate(3-) + 3'-dephospho-CoA(2-)  (intracellular)
   Genes: FRAAL5808 or MetaCyc_GJ82_5712_MONOMER

16. ATP:dephospho-CoA 3'-phosphotransferase, EC 2.7.1.24
   H(+) + CoA + ADP <-> ATP + 3'-dephospho-CoA(2-)  (intracellular)
   Genes: FRAAL4608 or MetaCyc_GJ82_4540_MONOMER

17. Dephospho-CoA nucleotidohydrolase, EC 3.6.1.9
   H2O + 3'-dephospho-CoA(2-) <-> 2 H(+) + AMP + D-pantetheine 4'-phosphate  (intracellular)
   Genes: FRAAL5808

18. [Acyl-carrier-protein] 4'-pantetheine-phosphohydrolase, EC 3.1.4.14
   H2O + holo-[acyl-carrier protein] <-> apo-[acyl-carrier protein] + D-pantetheine 4'-phosphate  (intracellular)
   Genes: MetaCyc_GJ82_1113_MONOMER or MetaCyc_GJ82_2395_MONOMER

19. CoA:apo-[acyl-carrier-protein] pantetheinephosphotransferase, EC 2.7.8.-, 2.7.8.7
   CoA + apo-[acyl-carrier protein] <-> adenosine 3',5'-bisphosphate + holo-[acyl-carrier protein]  (intracellular)
   Genes: FRAAL1120 or MetaCyc_GJ82_1103_MONOMER

20. (R)-4'-Phosphopantothenate:L-cysteine ligase, EC 6.3.2.5
   H(+) + diphosphate(3-) + AMP + N-[(R)-4-phosphonatopantothenoyl]-L-cysteinate <-> ATP + (R)-4'-phosphopantothenate + L-cysteine zwitterion  (intracellular)
   Genes: FRAAL5228

21. (R)-4'-Phosphopantothenate:L-cysteine ligase, EC 6.3.2.5
   (R)-4'-phosphopantothenate + L-cysteine zwitterion + CTP(3-) <-> H(+) + diphosphate(3-) + CMP + N-[(R)-4-phosphonatopantothenoyl]-L-cysteinate  (intracellular)
   Genes: FRAAL5228 or MetaCyc_GJ82_5148_MONOMER

22. ATP:pantothenate 4'-phosphotransferase, EC 2.7.1.33
   H(+) + N-[(R)-4-phosphonatopantothenoyl]-L-cysteinate + ADP <-> ATP + N-[(R)-pantothenoyl]-L-cysteinate  (intracellular)
   Genes: FRAAL4036 or FRAAL4037 or FRAAL6674

23. ATP:pantothenate 4'-phosphotransferase, EC 2.7.1.33
   H(+) + (R)-4'-phosphopantothenate + ADP <-> ATP + (R)-pantothenate  (intracellular)
   Genes: FRAAL4036 or FRAAL4037 or FRAAL6674 or MetaCyc_GJ82_6054_MONOMER or MetaCyc_GJ82_3978_MONOMER or MetaCyc_GJ82_3979_MONOMER or MetaCyc_GJ82_6570_MONOMER

Genes: FRAAL1416, MetaCyc_GJ82_1390_MONOMER, FRAAL4661, FRAAL5842, FRAAL0078, FRAAL0132, MetaCyc_GJ82_4593_MONOMER, MetaCyc_GJ82_5746_MONOMER, FRAAL6844, MetaCyc_GJ82_6743_MONOMER, FRAAL5850, FRAAL5851, MetaCyc_GJ82_5754_MONOMER, MetaCyc_GJ82_5755_MONOMER, FRAAL3483, FRAAL5463, FRAAL6371, FRAAL6670, MetaCyc_GJ82_3434_MONOMER, MetaCyc_GJ82_5376_MONOMER, MetaCyc_GJ82_6267_MONOMER, MetaCyc_GJ82_6566_MONOMER, FRAAL0380, FRAAL6671, MetaCyc_GJ82_6567_MONOMER, FRAAL4608, MetaCyc_GJ82_4540_MONOMER, FRAAL1120, MetaCyc_GJ82_1103_MONOMER, FRAAL4036, FRAAL4037, FRAAL6674, FRAAL5228, MetaCyc_GJ82_5148_MONOMER, MetaCyc_GJ82_6054_MONOMER, MetaCyc_GJ82_3978_MONOMER, MetaCyc_GJ82_3979_MONOMER, MetaCyc_GJ82_6570_MONOMER, FRAAL5171, MetaCyc_GJ82_5094_MONOMER, FRAAL5849, MetaCyc_GJ82_5753_MONOMER, FRAAL5808, MetaCyc_GJ82_5712_MONOMER, MetaCyc_GJ82_1113_MONOMER, MetaCyc_GJ82_2395_MONOMER, MetaCyc_GJ82_160_MONOMER, MetaCyc_GJ82_1389_MONOMER

Subsystem: Pantothenate and CoA biosynthesis